193567.3 (emmamglass/PATHGENN): Glutathione metabolism
Organism: Streptococcus pyogenes SSI-1
4 reactions and 4 genes.
The model file names no subsystems; reactions are grouped by the subsystem or pathway that their identifiers have in BiGG, VMH, KEGG or MetaCyc, so a group may be only a fragment of its pathway.
Identifiers like spg:SpyM3_0875 are KEGG genes, often of other species, which seem to stand in for this genome's matching genes.

1. Cytosol Aminopeptidase, EC 3.4.11.1, 3.4.11.2, 3.4.11.23
   R-S-Cysteinylglycine + H2O ⇌ R-S-Alanine + Glycine  (cytosol)
   Genes: spg:SpyM3_0875

2. L-cysteinylglycine dipeptidase, EC 3.4.11.1, 3.4.11.2, 3.4.11.23
   Cys-Gly + H2O ⇌ Glycine + L-Cysteine  (cytosol)
   Genes: spg:SpyM3_0875

3. GLUTATHIONE PEROXIDASE 6, EC 1.11.1.9
   H2O2 + 2 GSH → 2 H2O + Oxidized glutathione  (cytosol)
   Genes: spg:SpyM3_0428 or hdn:Hden_1961

4. Glutathione Reductase (Nadph), EC 1.6.4.2, 1.8.1.7
   NADPH + H+ + Oxidized glutathione ⇌ NADP + 2 GSH  (cytosol)
   Genes: spg:SpyM3_0546